Thiamine metabolism in an organism or community that the file does not name
Subsystem of BPE_RA4 (Devlin-Moyer/macaw), a genome-scale metabolic model of an organism or community that the file does not name. It holds 14 reactions and 12 genes.

reaction | equation | compartment | EC | gene rule | PMID
ATP:4-amino-5-hydroxymethyl-2-methylpyrimidine 5-phosphotransferase | ATP + 4-Amino-5-hydroxymethyl-2-methylpyrimidine <=> ADP + 4-Amino-2-methyl-5-(phosphooxymethyl)pyrimidine | system | 2.7.1.49 | BP0316 or BP3598 or BP0317 | -
5-amino-1-(5-phospho-D-ribosyl)imidazole formate-lyase (decarboxylating, 4-amino-2-methyl-5-phosphomethylpyrimidine-forming) | S-Adenosyl-L-methionine + Aminoimidazole ribotide <=> Formate + L-Methionine + CO + 4-Amino-2-methyl-5-(phosphooxymethyl)pyrimidine + 5'-Deoxyadenosine | system | 4.1.99.17 | BP0206 | -
ATP:4-amino-2-methyl-5-phosphomethylpyrimidine phosphotransferase | ATP + 4-Amino-2-methyl-5-(phosphooxymethyl)pyrimidine <=> ADP + 4-Amino-5-hydroxymethyl-2-methylpyrimidine diphosphate | system | 2.7.4.7 | BP0316 or BP3598 or BP0317 | -
2-methyl-4-amino-5-hydroxymethylpyrimidine-diphosphate:4-methyl-5-(2-phosphoethyl)-thiazole 2-methyl-4-aminopyridine-5-methenyltransferase | 4-Methyl-5-(2-phosphooxyethyl)thiazole + 4-Amino-5-hydroxymethyl-2-methylpyrimidine diphosphate <=> Diphosphate + Thiamin monophosphate | system | 2.5.1.3 | BP0316 | -
Thiamin diphosphate phosphohydrolase | H2O + Thiamin diphosphate <=> Orthophosphate + Thiamin monophosphate | system | 3.6.1.15, 3.6.1.- | BP2689 | -
ATP:thiamin-phosphate phosphotransferase | ATP + Thiamin monophosphate <=> ADP + Thiamin diphosphate | system | 2.7.4.16 | BP3487 | -
ADP:thiamin-diphosphate phosphotransferase | ADP + Thiamin diphosphate <=> AMP + Thiamin triphosphate | system | 2.7.4.3 | BP2769 | -
thiamin monophosphate phosphohydrolase | H2O + Thiamin monophosphate <=> Orthophosphate + Thiamine | system | 3.1.3.1, 3.1.3.2, 3.1.3.100 | BP2689 | -
2-methyl-4-amino-5-hydroxymethylpyrimidine-diphosphate:2-(2-carboxy-4-methylthiazol-5-yl)ethyl phosphate 2-methyl-4-aminopyrimidine-5-methenyltransferase | 4-Amino-5-hydroxymethyl-2-methylpyrimidine diphosphate + 2-(2-Carboxy-4-methylthiazol-5-yl)ethyl phosphate <=> CO2 + Diphosphate + Thiamin monophosphate | system | 2.5.1.3 | BP0316 | -
1-Deoxy-D-xylulose-5-phosphate pyruvate-lyase (carboxylating) | Pyruvate + D-Glyceraldehyde 3-phosphate <=> CO2 + 1-Deoxy-D-xylulose 5-phosphate | system | 2.2.1.7 | BP2798 | -
1-deoxy-D-xylulose 5-phosphate:thiol sulfurtransferase | 1-Deoxy-D-xylulose 5-phosphate + Iminoglycine + Thiocarboxy-[sulfur-carrier protein] <=> 2 H2O + Sulfur-carrier protein + 2-[(2R,5Z)-2-Carboxy-4-methylthiazol-5(2H)-ylidene]ethyl phosphate | system | 2.8.1.10 | BP3597 | -
ATP:[sulfur-carrier protein] adenylyltransferase | ATP + Sulfur-carrier protein <=> Diphosphate + Adenylyl-[sulfur-carrier protein] | system | 2.7.7.73, 2.7.7.80 | BP0610 or BP3248 | -
[enzyme]-S-sulfanyl-L-cysteine:adenylyl-[sulfur-carrier protein] sulfurtransferase | Reduced acceptor + [Enzyme]-S-sulfanylcysteine + Adenylyl-[sulfur-carrier protein] <=> AMP + Acceptor + [Enzyme]-cysteine + Thiocarboxy-[sulfur-carrier protein] | system | 2.8.1.11, 2.8.1.- | BP0610 | -
L-cysteine:[enzyme]-cysteine sulfurtransferase | L-Cysteine + [Enzyme]-cysteine <=> L-Alanine + [Enzyme]-S-sulfanylcysteine | system | 2.8.1.7 | BP1799 | -